One subsystem of Path2Models BMID000000142181, a genome-scale metabolic model of Ilumatobacter coccineum YM16-304: 24 reactions and 12 genes.
The model assigns no subsystems; reactions are grouped by the KEGG pathway of their KEGG reaction, so a group may be only a fragment of its pathway. Arrows are two-way because the pipeline did not curate directions.

reaction | equation | compartment | EC | gene rule | PMID
R03898 | H2O + citraconate(2-) ⇌ D-erythro-3-methylmalate(2-) | intracellular | 4.2.1.35 | YM304_12850 or YM304_12860 | -
(2R,3S)-3-methylmalate:NAD+ oxidoreductase | NADH(2-) + CO(2) + 2-oxobutanoate ⇌ D-erythro-3-methylmalate(2-) + NAD(+) | intracellular | 1.1.1.85, 1.1.1.n5 | YM304_12990 | -
3-Isopropylmalate:NAD+ oxidoreductase | H(+) + NADH(2-) + (2S)-2-isopropyl-3-oxosuccinate(2-) ⇌ NAD(+) + (2R,3S)-3-isopropylmalate(2-) | intracellular | 1.1.1.85 | YM304_12990 | -
3-Isopropylmalate hydro-lyase | (2R,3S)-3-isopropylmalate(2-) ⇌ 2-isopropylmaleate(2-) + H2O | intracellular | 4.2.1.33 | YM304_12850 or YM304_12860 | -
2-Isopropylmalate hydro-lyase | (2S)-2-isopropylmalate(2-) ⇌ 2-isopropylmaleate(2-) + H2O | intracellular | 4.2.1.33 | YM304_12850 or YM304_12860 | -
L-leucine:NAD+ oxidoreductase (deaminating) | H(+) + NADH(2-) + NH4(+) + 4-methyl-2-oxopentanoate ⇌ L-leucine zwitterion + H2O + NAD(+) | intracellular | 1.4.1.9 | YM304_13000 | -
L-Leucine:2-oxoglutarate aminotransferase | 4-methyl-2-oxopentanoate + L-glutamate ⇌ L-leucine zwitterion + 2-oxoglutarate | intracellular | 2.6.1.42, 2.6.1.6, 2.6.1.67 | YM304_13000 | -
L-Valine:2-oxoglutarate aminotransferase | 3-methyl-2-oxobutanoate + L-glutamate ⇌ L-valine zwitterion + 2-oxoglutarate | intracellular | 2.6.1.42, 2.6.1.6 | YM304_13000 | -
L-Isoleucine:2-oxoglutarate aminotransferase | 2-oxoglutarate + L-isoleucine zwitterion ⇌ (S)-3-methyl-2-oxovalerate + L-glutamate | intracellular | 2.6.1.42, 2.6.1.67 | YM304_13000 | -
(R)-2,3-Dihydroxy-3-methylpentanoate hydro-lyase | H2O + (S)-3-methyl-2-oxovalerate ⇌ (2R,3R)-2,3-dihydroxy-3-methylpentanoate | intracellular | 4.2.1.9 | YM304_33670 | -
(R)-2,3-Dihydroxy-3-methylpentanoate:NADP+ oxidoreductase (isomerizing) | H(+) + (R)-3-hydroxy-3-methyl-2-oxopentanoate + NADPH ⇌ (2R,3R)-2,3-dihydroxy-3-methylpentanoate + NADP(+) | intracellular | 1.1.1.86 | YM304_11450 | -
(R)-2,3-Dihydroxy-3-methylbutanoate:NADP+ oxidoreductase (isomerizing) | H(+) + 3-hydroxy-3-methyl-2-oxobutanoate + NADPH ⇌ NADP(+) + 2,3-dihydroxy-3-methylbutanoate | intracellular | 1.1.1.86 | YM304_11450 | -
2,3-Dihydroxy-3-methylbutanoate hydro-lyase | 2,3-dihydroxy-3-methylbutanoate ⇌ H2O + 3-methyl-2-oxobutanoate | intracellular | 4.2.1.9 | YM304_33670 | -
acetyl-CoA:3-methyl-2-oxobutanoate C-acetyltransferase (thioester-hydrolysing, carboxymethyl-forming) | H2O + acetyl-CoA(4-) + 3-methyl-2-oxobutanoate ⇌ H(+) + CoA + (2S)-2-isopropylmalate(2-) | intracellular | 2.3.3.13, 4.1.3.12 | YM304_12750 or YM304_13020 | -
L-Valine:pyruvate aminotransferase | 3-methyl-2-oxobutanoate + L-alanine zwitterion ⇌ L-valine zwitterion + pyruvate | intracellular | 2.6.1.66 | YM304_13000 | -
pyruvate:2-oxobutanoate acetaldehydetransferase (decarboxylating) | H(+) + 2-oxobutanoate + pyruvate ⇌ (S)-2-hydroxy-2-ethyl-3-oxobutanoate + CO(2) | intracellular | 2.2.1.6, 4.1.3.18 | YM304_11430 or YM304_11440 | -
(S)-2-Aceto-2-hydroxybutanoate:NADP+ oxidoreductase (isomerizing) | (S)-2-hydroxy-2-ethyl-3-oxobutanoate ⇌ (R)-3-hydroxy-3-methyl-2-oxopentanoate | intracellular | 1.1.1.86, 5.4.99.3 | YM304_11450 | -
pyruvate:pyruvate acetaldehydetransferase (decarboxylating) | H(+) + 2 pyruvate ⇌ CO(2) + 2-acetyllactate | intracellular | 2.2.1.6, 4.1.3.18 | YM304_11430 or YM304_11440 | -
2-Acetolactate methylmutase | 3-hydroxy-3-methyl-2-oxobutanoate ⇌ 2-acetyllactate | intracellular | 1.1.1.86, 5.4.99.3 | YM304_11450 | -
R01652 | H(+) + (2S)-2-isopropyl-3-oxosuccinate(2-) ⇌ CO(2) + 4-methyl-2-oxopentanoate | intracellular | 1.1.1.85 | YM304_12990 | -
L-Valine:NAD+ oxidoreductase(deaminating) | H(+) + NADH(2-) + NH4(+) + 3-methyl-2-oxobutanoate ⇌ L-valine zwitterion + H2O + NAD(+) | intracellular | 1.4.1.23, 1.4.1.9 | YM304_13000 | -
L-Isoleucine:NAD+ oxidoreductase(deaminating) | H2O + L-isoleucine zwitterion + NAD(+) ⇌ H(+) + NADH(2-) + NH4(+) + (S)-3-methyl-2-oxovalerate | intracellular | 1.4.1.9 | YM304_13000 | -
L-threonine ammonia-lyase (2-oxobutanoate-forming) | NH4(+) + 2-oxobutanoate ⇌ L-threonine zwitterion | intracellular | 4.3.1.19 | YM304_33590 or YM304_34100 | -
(R)-2-Methylmalate hydro-lyase | H2O + citraconate(2-) ⇌ D-citramalate(2-) | intracellular | 4.2.1.35 | YM304_12850 or YM304_12860 | -

Subsystem: Valine, leucine and isoleucine biosynthesis